AGORA2 Citrobacter sp L17: Aminosugar metabolism
Organism: Citrobacter sp L17
15 reactions and 14 genes.

- N-acetyl-D-glucosamine + ATP => N-acetyl-D-glucosamine 6-phosphate(2-) + ADP + H+ in the cytosol. N-Acetylglucosamine Kinase (EC 2.7.1.59), no gene assigned.
- N-acetyl-D-glucosamine 6-phosphate(2-) + H2O => Acetate + D-Glucosamine 6-phosphate in the cytosol. N-Acetylglucosamine-6-Phosphate Deacetylase (EC 3.5.1.25), encoded by B397_RS21125.
- D-Glucosamine 6-phosphate + H2O => D-Fructose 6-phosphate + Ammonium in the cytosol. Glucosamine-6-Phosphate Deaminase (EC 3.5.99.6), encoded by B397_RS21130.
- D-Fructose 6-phosphate + L-glutamine => D-Glucosamine 6-phosphate + L-glutamate in the cytosol. Glutamine-Fructose-6-Phosphate Transaminase (EC 2.6.1.16), encoded by B397_RS20345.
- N-acetyl-D-mannosamine 6-phosphate(2-) <=> N-acetyl-D-glucosamine 6-phosphate(2-) in the cytosol. N-acetylmannosamine 6-phosphate epimerase (EC 5.1.3.9), encoded by B397_RS15575.
- N-acetylneuraminate => N-acetyl-D-mannosamine + Pyruvate in the cytosol. N-Acetylneuraminate lyase (EC 4.1.3.3), encoded by B397_RS03465.
- N-acetyl-D-mannosamine + ATP => N-acetyl-D-mannosamine 6-phosphate(2-) + ADP + H+ in the cytosol. N-Acetyl-D-Mannosamine Kinase (EC 2.7.1.60), encoded by B397_RS03455.
- H2O + UDP-N-acetyl-alpha-D-glucosamine(2-) <=> N-acetyl-D-mannosamine + H+ + UDP in the cytosol. UDP-N-acetyl-D-glucosamine 2-epimerase (Hydrolysis) (EC 3.2.1.183, 5.1.3.14, 5.1.3.7), encoded by B397_RS13225.
- ATP + D-Glucosamine => ADP + D-Glucosamine 6-phosphate + H+ in the cytosol. Hexokinase (D-Glucosamine:ATP) (EC 2.7.1.1, 2.7.1.8), no gene assigned.
- N-Acetyl-D-glucosamine 1-phosphate + H+ + UTP => Diphosphate + UDP-N-acetyl-alpha-D-glucosamine(2-) in the cytosol. UDP-N-Acetylglucosamine Diphosphorylase (EC 2.7.7.23), encoded by B397_RS20350 and B397_RS20350.
- UDP-N-acetyl-alpha-D-glucosamine(2-) <=> UDP-N-acetyl-D-mannosamine in the cytosol. UDP-N-acetylglucosamine 2-epimerase (EC 5.1.3.14), encoded by B397_RS13225.
- H2O + 2 NAD+ + UDP-N-acetyl-D-mannosamine => 3 H+ + 2 NADH + UDP-N-acetyl-D-mannosaminouronate in the cytosol. UDP-N-acetyl-D-mannosamine oxidoreductase (EC 1.1.1.336), encoded by B397_RS13220.
- UDP-N-acetyl-alpha-D-glucosamine(2-) <=> UDP-N-acetyl-D-galactosamine(2-) in the cytosol. UDP-N-Acetylglucosamine 4-Epimerase (EC 5.1.3.7), encoded by B397_RS21530 or (B397_RS14675 or B397_RS16345 or B397_RS21530).
- (R)-3-Hydroxytetradecanoyl-[acyl-carrier protein] + UDP-N-acetyl-alpha-D-glucosamine(2-) <=> acyl carrier protein + UDP-3-O-(3-hydroxytetradecanoyl)-N-acetylglucosamine in the cytosol. UDP-N-acetylglucosamine acyltransferase (EC 2.3.1.129), encoded by B397_RS19900.
- Phosphoenolpyruvate + UDP-N-acetyl-alpha-D-glucosamine(2-) <=> phosphate + UDP-N-acetyl-3-O-(1-carboxyvinyl)-D-glucosamine in the cytosol. UDP-N-acetylglucosamine 1-carboxyvinyltransferase (EC 2.5.1.7), encoded by B397_RS03320.

Genes: B397_RS03465, B397_RS21125, B397_RS15575, B397_RS03455, B397_RS21130, B397_RS20345, B397_RS13220, B397_RS13225, B397_RS21530, B397_RS14675, B397_RS16345, B397_RS19900, B397_RS03320, B397_RS20350